One subsystem of 32022.895 (emmamglass/Bacterial_Pathogens_GENRE_Database), a genome-scale metabolic model of Campylobacter jejuni subsp. jejuni: 6 reactions and 7 genes.
The model file names no subsystems; reactions are grouped by the subsystem or pathway that their identifiers have in BiGG, VMH, KEGG or MetaCyc, so a group may be only a fragment of its pathway.
Gene identifiers with a prefix, such as cjs:CJS3_0097, appear to be sequence matches in KEGG and can belong to other species.

reaction | equation | compartment | EC | gene rule | PMID
10-Formyltetrahydrofolate:L-methionyl-tRNA N-formyltransferase | 10-Formyltetrahydrofolate + L-Methionyl-tRNA <-> N-Formylmethionyl-tRNA + H+ + Tetrahydrofolate | cytosol | 2.1.2.9 | cjs:CJS3_0097 or exm:U719_10860 | -
N2-Formyl-N1-(5-phospho-D-ribosyl)glycinamide formyltransferase | N-Formyl-GAR + 2 H+ + Tetrahydrofolate <-> 5-10-Methenyltetrahydrofolate + H2O + GAR | cytosol | 2.1.2.2 | cji:CJSA_0177 | -
Methenyltetrahydrofolate Cyclohydrolase | H+ + 10-Formyltetrahydrofolate <-> H2O + 5-10-Methenyltetrahydrofolate | cytosol | 3.5.4.9 | cje:Cj0855 or pbk:Back11_04660 | -
Methylenetetrahydrofolate Dehydrogenase (Nadp+) | NADPH + 5-10-Methenyltetrahydrofolate <-> NADP + 5-10-Methylenetetrahydrofolate | cytosol | 1.5.1.5 | cje:Cj0855 or pbk:Back11_04660 | -
5-Methyltetrahydrofolate:Nad+ Oxidoreductase | 5-10-Methylenetetrahydrofolate + NADH + H+ <-> NAD + 5-Methyltetrahydrofolate | cytosol | 1.5.1.20 | cje:Cj1202 or bbar:RHAL1_02630 | -
5,10-methylenetetrahydrofolate reductase (FADH)-(NADP) | NADPH + H+ + 5-10-Methylenetetrahydrofolate <-> NADP + 5-Methyltetrahydrofolate | cytosol | 1.5.1.20 | cje:Cj1202 or bbar:RHAL1_02630 | -

Subsystem: One carbon pool by folate